Sulfite metabolism in Streptomyces coelicolor A3(2)
Subsystem of scoGEM, a genome-scale metabolic model of Streptomyces coelicolor A3(2). It holds 1 reaction and 2 genes.
The model file names no subsystems; reactions are grouped by the subsystem or pathway that their identifiers have in BiGG, VMH, KEGG or MetaCyc, so a group may be only a fragment of its pathway.

1. thiosulfate sulfurtransferase;thiosulfate-sulfurtransferase;thiosulfite-cleaving enzyme, EC 2.8.1.1
   Hydrogen cyanide + Thiosulfate => 2 H+ + Sulfite + Thiocyanate  (cytoplasm)
   Genes: SCO5854 or SCO4164
   Rhea 16881; KEGG R01931; MetaNetX MNXR138187